One subsystem of Results_151012_ethanol_0.25_iMM904_NADcorrected_1127_FTHFLm_YPEtoh (tlawrence3/Tasmanian-Devil), a genome-scale metabolic model of Saccharomyces cerevisiae S288C: 4 reactions and 3 genes.
The model file names no subsystems; reactions are grouped by the subsystem or pathway that their identifiers have in BiGG, VMH, KEGG or MetaCyc, so a group may be only a fragment of its pathway.

- N Acetyl L glutamyl 5 phosphate + H + Nicotinamide adenine dinucleotide phosphate reduced => N Acetyl L glutamate 5 semialdehyde + NADP+ + Phosphate in the mitochondrion. N acetyl g glutamyl phosphate reductase  irreversible  mitochondrial (EC 1.2.1.38), encoded by ARG56.
- L_Arginine + H2O => Ornithine + Urea in the cytosol. Arginase (EC 3.5.3.1), encoded by CAR1.
- CO2 + H2O <=> H + Bicarbonate in the mitochondrion. HCO3 equilibration reaction (EC 4.2.1.1), no gene assigned.
- S_Adenosylmethioninamine + Spermidine => 5_Methylthioadenosine + H + Spermine in the cytosol. Spermine synthase (EC 2.5.1.16, 2.5.1.22), encoded by SPE4.

Genes: ARG56, CAR1, SPE4

Subsystem: Urea cycle/amino group metabolism